1496.3078.PATRIC.KEGGprot.bhi (csbl/cdifficile_diet_interactions): Tryptophan metabolism
Organism: an organism or community that the file does not name
9 reactions and 11 genes.
The model file names no subsystems; reactions are grouped by the subsystem or pathway that their identifiers have in BiGG, VMH, KEGG or MetaCyc, so a group may be only a fragment of its pathway.
Gene identifiers with a prefix, such as pdc:CDIF630_02175, appear to be sequence matches in KEGG and can belong to other species.

1. Arylformamidase (rxn34212_c), EC 3.5.1.9
   N-Formylkynurenine + H2O ⇌ Formate + L-Kynurenine + H+  (cytosol)
   Genes: pdc:CDIF630_02175 or smu:SMU_1172c

2. Aryl-formylamine amidohydrolase (rxn03362_c), EC 3.5.1.9
   5-Hydroxy-N-formylkynurenine + H2O ⇌ 5-Hydroxykynurenine + Formate + H+  (cytosol)
   Genes: pdc:CDIF630_02175 or smu:SMU_1172c

3. N-Formylanthranilate amidohydrolase (rxn00729_c), EC 3.5.1.9
   Formylanthranilate + H2O ⇌ Anthranilate + Formate + H+  (cytosol)
   Genes: pdc:CDIF630_02175 or smu:SMU_1172c

4. 3-Indoleacetonitrile aminohydrolase (rxn38356_c), EC 3.5.5.1
   3-Indoleacetonitrile + 2 H2O ⇌ Indoleacetate + NH3  (cytosol)
   Genes: cdf:CD630_28420 or lrs:PX52LOC_04805

5. Indole-3-acetaldehyde:NAD+ oxidoreductase (rxn31901_c), EC 1.2.1.3
   Indoleacetaldehyde + H2O + NAD ⇌ NADH + 2 H+ + Indoleacetate  (cytosol)
   Genes: cdc:CD196_2070

6. 2-Aminomuconate Aminohydrolase (rxn02743_c), EC 3.5.99.5
   o-Aminomuconate + H2O → 4-Oxalocrotonate + NH3  (cytosol)
   Genes: mau:Micau_4936 or sufl:FIL70_14010

7. Indole Acetamide Hydrolase (rxn38702_c), EC 3.5.1.4
   Indole-3-acetamide + H2O → NH3 + Indoleacetate  (cytosol)
   Genes: vei:Veis_0353 or fbt:D770_25305 or lagg:B0E33_10030

8. Hydorogen-peroxide:hydrogen-peroxide oxidoreductase (rxn11962_c), EC 1.11.1.21, 1.11.1.6
   2 3-Hydroxyanthranilate + 4 O2 → 2 O2- + Cinnavalininate + 2 H2O2 + 2 H+  (cytosol)
   Genes: rsa:RSal33209_0845

9. 5-Hydroxyindoleacetaldehyde:NAD+ oxidoreductase (rxn33432_c), EC 1.2.1.3
   5-Hydroxyindoleacetaldehyde + H2O + NAD ⇌ 5-Hydroxyindoleacetate + NADH + 2 H+  (cytosol)
   Genes: cdc:CD196_2070

Genes: pdc:CDIF630_02175, smu:SMU_1172c, cdf:CD630_28420, lrs:PX52LOC_04805, mau:Micau_4936, sufl:FIL70_14010, vei:Veis_0353, fbt:D770_25305, lagg:B0E33_10030, rsa:RSal33209_0845, cdc:CD196_2070